# Cardiolipin Biosynthesis CL(a-13:0/i-16:0/i-17:0/18:0) (SMP0440066)

Organism: Homo sapiens
Category: Metabolite Pathway / Metabolic

## Summary
Cardiolipin (CL) is an important component of the inner mitochondrial membrane where it constitutes about 20% of the total lipid composition. It is essential for the optimal function of numerous enzymes that are involved in mitochondrial energy metabolism (Wikipedia). Cardiolipin biosynthesis occurs mainly in the mitochondria, but there also exists an alternative synthesis route for CDP-diacylglycerol that takes place in the endoplasmic reticulum. This second route may supplement this pathway. All membrane-localized enzymes are coloured dark green in the image. First, dihydroxyacetone phosphate (or glycerone phosphate) from glycolysis is used by the cytosolic enzyme glycerol-3-phosphate dehydrogenase [NAD(+)] to synthesize sn-glycerol 3-phosphate. Second, the mitochondrial outer membrane enzyme glycerol-3-phosphate acyltransferase esterifies an acyl-group to the sn-1 position of sn-glycerol 3-phosphate to form 1-acyl-sn-glycerol 3-phosphate (lysophosphatidic acid or LPA). Third, the enzyme 1-acyl-sn-glycerol-3-phosphate acyltransferase converts LPA into phosphatidic acid (PA or 1,2-diacyl-sn-glycerol 3-phosphate) by esterifying an acyl-group to the sn-2 position of the glycerol backbone. PA is then transferred to the inner mitochondrial membrane to continue cardiolipin synthesis. Fourth, magnesium-dependent phosphatidate cytidylyltransferase catalyzes the conversion of PA into CDP-diacylglycerol. Fifth, CDP-diacylglycerol--glycerol-3-phosphate 3-phosphatidyltransferase synthesizes phosphatidylglycerophosphate (PGP). Sixth, phosphatidylglycerophosphatase and protein-tyrosine phosphatase dephosphorylates PGP to form phosphatidylglycerol (PG). Last, cardiolipin synthase catalyzes the synthesis of cardiolipin by transferring a phosphatidyl group from a second CDP-diacylglycerol to PG. It requires a divalent metal cation cofactor.

## References
PMID 16678169, PMID 21173190, PMID 22409430, PMID 16460752, PMID 24549054, PMID 7772607, PMID 14702039, PMID 17974005